Ribosome - Arthrobacter sp. Hiyo4
KEGG pathway arty03010
Organism: Arthrobacter sp. Hiyo4 (Prokaryotes > Bacteria > Actinomycetota > Arthrobacter)
Derived from the reference map by orthology, which does not show that the pathway is active here.
Class: Genetic Information Processing > Translation

## Genes
AHiyo4_r00080: 16S ribosomal RNA [K01977]
AHiyo4_r00090: 16S ribosomal RNA [K01977]
AHiyo4_r00100: 16S ribosomal RNA [K01977]
AHiyo4_r00110: 16S ribosomal RNA [K01977]
AHiyo4_r00000: 23S ribosomal RNA [K01980]
AHiyo4_r00010: 23S ribosomal RNA [K01980]
AHiyo4_r00020: 23S ribosomal RNA [K01980]
AHiyo4_r00030: 23S ribosomal RNA [K01980]
AHiyo4_r00040: 5S ribosomal RNA [K01985]
AHiyo4_r00050: 5S ribosomal RNA [K01985]
AHiyo4_r00060: 5S ribosomal RNA [K01985]
AHiyo4_r00070: 5S ribosomal RNA [K01985]
AHiyo4_22680: 30S ribosomal protein S1 [K02945]
AHiyo4_16080: 30S ribosomal protein S2 [K02967]
AHiyo4_36510: 30S ribosomal protein S3 [K02982]
AHiyo4_25970: 30S ribosomal protein S4 [K02986]
AHiyo4_36410: 30S ribosomal protein S5 [K02988]
AHiyo4_51140: 30S ribosomal protein S6 [K02990]
AHiyo4_36690: 30S ribosomal protein S7 [K02992]
AHiyo4_36440: 30S ribosomal protein S8 [K02994]
AHiyo4_35970: 30S ribosomal protein S9 [K02996]
AHiyo4_36580: 30S ribosomal protein S10 [K02946]
AHiyo4_36280: 30S ribosomal protein S11 [K02948]
AHiyo4_36710: 30S ribosomal protein S12 [K02950]
AHiyo4_36290: 30S ribosomal protein S13 [K02952]
AHiyo4_48980: 30S ribosomal protein S14 [K02954]
AHiyo4_16940: 30S ribosomal protein S15 [K02956]
AHiyo4_29170: 30S ribosomal protein S16 [K02959]
AHiyo4_36480: 30S ribosomal protein S17 [K02961]
AHiyo4_51120: 30S ribosomal protein S18 [K02963]
AHiyo4_36530: 30S ribosomal protein S19 [K02965]
AHiyo4_25190: 30S ribosomal protein S20 [K02968]
AHiyo4_36850: 50S ribosomal protein L1 [K02863]
AHiyo4_36540: 50S ribosomal protein L2 [K02886]
AHiyo4_36570: 50S ribosomal protein L3 [K02906]
AHiyo4_36560: 50S ribosomal protein L4 [K02926]
AHiyo4_36450: 50S ribosomal protein L5 [K02931]
AHiyo4_36430: 50S ribosomal protein L6 [K02933]
AHiyo4_51110: 50S ribosomal protein L9 [K02939]
AHiyo4_36810: 50S ribosomal protein L10 [K02864]
AHiyo4_36860: 50S ribosomal protein L11 [K02867]
AHiyo4_36800: 50S ribosomal protein L7/L12 [K02935]
AHiyo4_35980: 50S ribosomal protein L13 [K02871]
AHiyo4_36470: 50S ribosomal protein L14 [K02874]
AHiyo4_36390: 50S ribosomal protein L15 [K02876]
AHiyo4_36500: 50S ribosomal protein L16 [K02878]
AHiyo4_36260: 50S ribosomal protein L17 [K02879]
AHiyo4_36420: 50S ribosomal protein L18 [K02881]
AHiyo4_29130: 50S ribosomal protein L19 [K02884]
AHiyo4_17630: 50S ribosomal protein L20 [K02887]
AHiyo4_28050: 50S ribosomal protein L21 [K02888]
AHiyo4_36520: 50S ribosomal protein L22 [K02890]
AHiyo4_36550: 50S ribosomal protein L23 [K02892]
AHiyo4_36460: 50S ribosomal protein L24 [K02895]
AHiyo4_14370: 50S ribosomal protein L25 [K02897]
AHiyo4_28040: 50S ribosomal protein L27 [K02899]
AHiyo4_49000: 50S ribosomal protein L28 [K02902]
AHiyo4_36490: 50S ribosomal protein L29 [K02904]
AHiyo4_36400: 50S ribosomal protein L30 [K02907]
AHiyo4_23670: 50S ribosomal protein L31 type
AHiyo4_29420: 50S ribosomal protein L32 [K02911]
AHiyo4_48990: 50S ribosomal protein L33 [K02913]
AHiyo4_17620: 50S ribosomal protein L35 [K02916]
AHiyo4_36300: 50S ribosomal protein L36 [K02919]
